One subsystem of AGORA2 Klebsiella pneumoniae VAKPC252, a genome-scale metabolic model of Klebsiella pneumoniae VAKPC252, version 2.01: 20 reactions and 53 genes.
Reactions are grouped by the subsystem they have in other AGORA2 strains.

- 3,4-Dihydroxymandelaldehyde + H+ + NADH ⇌ 3,4-Dihydroxyphenylethyleneglycol + NAD+ in the cytoplasm. 3, 4-Dihydroxyphenylethyleneglycol:NAD+ Oxidoreductase (EC 1.1.1.1), encoded by HK40_RS19295 or WP_002904422.1 or HK40_RS16420 or HK40_RS21840 or WP_004151427.1 or WP_020314595.1 or WP_004151164.1 or WP_002901258.1 or HK40_RS17335 or WP_002886990.1 or WP_002901714.1 or HK40_RS24335 or WP_004151585.1 or HK40_RS25260 or HK40_RS0127760. Rhea 31150; KEGG R04880; MetaNetX MNXR94833.
- 3-Hydroxyphenylacetate + H+ + NADH + O2 → (3,4-dihydroxyphenyl)acetate + H2O + NAD+ in the cytoplasm. 3-Hydroxyphenylacetate,NADH:oxygen oxidoreductase (3-hydroxylating) (EC 1.14.13.3), encoded by WP_002887467.1 or HK40_RS21470. MetaNetX MNXR15304.
- (3,4-dihydroxyphenyl)acetate + O2 → 5-Carboxymethyl-2-hydroxymuconate semialdehyde + H+ in the cytoplasm. 3,4-dihydroxyphenylacetate 2,3-dioxygenase (EC 1.13.11.15), encoded by HK40_RS21500 or WP_002887492.1 or HK40_RS21500 or WP_002887492.1. MetaNetX MNXR56777.
- 5-Carboxymethyl-2-hydroxymuconate semialdehyde + H2O + NAD+ → 5-Carboxymethyl-2-hydroxymuconate + 2 H+ + NADH in the cytoplasm. 4 carboxy 2 hydroxymuconate 6 semialdehyde dehydrogenase (EC 1.1.1.312), encoded by HK40_RS21505 or WP_002887494.1. MetaNetX MNXR56603.
- 5-Carboxymethyl-2-hydroxymuconate ⇌ 5-Carboxy-2-oxohept-3-enedioate in the cytoplasm. 5 carboxymethyl 2 hydroxymuconate delta isomerase (EC 5.3.3.10), encoded by HK40_RS21495. MetaNetX MNXR81415.
- 5-Carboxy-2-oxohept-3-enedioate + H+ → 2-Hydroxyhepta-2-4-dienedioate + CO2 in the cytoplasm. 5 carboxy 2 oxohept 3 enedioate decarboxylation (EC 4.1.1.68), encoded by HK40_RS21510 or HK40_RS21515. MetaNetX MNXR85217.
- 2-Hydroxyhepta-2-4-dienedioate ⇌ 2-Oxohept-3-ene-1,7-dioate in the cytoplasm. 2-hydroxyhepta-2,4-diene-1,7-dioate isomerase (EC 4.1.1.68), encoded by HK40_RS21510 or HK40_RS21515 or WP_002887498.1 or WP_002887500.1. MetaNetX MNXR85184.
- 2-Oxohept-3-ene-1,7-dioate + H2O → 2,4-Dihydroxyhept-2-enedioate in the cytoplasm. 2-oxo-hept-3-ene-1,7-dioate hydratase (EC 4.2.1.-), encoded by WP_002887487.1 or HK40_RS21490. MetaNetX MNXR83522.
- 2,4-Dihydroxyhept-2-enedioate → Pyruvate + Succinic semialdehyde in the cytoplasm. 2,4-dihydroxyhept-2-ene-1,7-dioic acid aldolase (EC 4.1.2.52), encoded by HK40_RS21485. MetaNetX MNXR59271.
- L-dopachromate ⇌ 5,6-dihydroxyindole-2-carboxylate in the cytoplasm. Dopachrome Tautomerase (EC 5.3.3.12), encoded by HK40_RS05725. MetaNetX MNXR97199.
- Maleylpyruvate ⇌ 3-Fumarylpyruvate in the cytoplasm. 3-Maleylpyruvate cis-trans-isomerase, encoded by WP_002891856.1 or WP_002920140.1.
- NAD+ + Prephenate → 3-(4-hydroxyphenyl)pyruvate + CO2 + NADH in the cytoplasm. prephenate dehydrogenase (EC 1.3.1.12), encoded by HK40_RS25420. MetaNetX MNXR4402.
- 3-(4-hydroxyphenyl)pyruvate + O2 → CO2 + homogentisate in the cytoplasm. 4-Hydroxyphenylpyruvate:Oxygen Oxidoreductase (EC 1.13.11.27), encoded by HK40_RS08750 or WP_004151843.1 or HK40_RS08750 or WP_004151843.1. Rhea 16192; KEGG R02521; MetaNetX MNXR94843.
- 2 3-(4-hydroxyphenyl)pyruvate + O2 → 2 4-hydroxyphenylacetate + 2 CO2 in the cytoplasm. 4-Hydroxyphenylpyruvate:oxygen oxidoreductase (decarboxylating), encoded by WP_002896406.1.
- 4-hydroxyphenylacetate + H+ + NADH + O2 → (3,4-dihydroxyphenyl)acetate + H2O + NAD+ in the cytoplasm. 4-hydroxyphenylacetate,nadh[c]:oxygen oxidoreductase (3-hydroxylating) (EC 1.14.13.3), encoded by WP_002887467.1 or HK40_RS21470. MetaNetX MNXR72011.
- 2-Oxoglutarate + L-tyrosine ⇌ 3-(4-hydroxyphenyl)pyruvate + L-glutamate in the cytoplasm. Tyrosine Transaminase (EC 2.6.1.1, 2.6.1.5, 2.6.1.57, 2.6.1.9), encoded by HK40_RS01855 or HK40_RS03880 or HK40_RS01850 or HK40_RS00570 or HK40_RS15640 or HK40_RS05500 or HK40_RS00550 or (unknown gene and (HK40_RS05635 or WP_002912220.1)). KEGG R00734; MetaNetX MNXR105000.
- NADP+ + Prephenate → 3-(4-hydroxyphenyl)pyruvate + CO2 + NADPH in the cytoplasm. PrephenateNADP+ oxidoreductase(decarboxylating) (EC 1.3.1.13), encoded by HK40_RS25420. MetaNetX MNXR4403.
- ATP + H+ + Protein tyrosine ⇌ Protein Tyrosine Phosphate + ADP in the cytoplasm. ATP:[protein]-L-tyrosine O-phosphotransferase (receptor-type), encoded by WP_002917727.1 or WP_004152838.1 or WP_002906026.1 or WP_004141189.1 or WP_002888340.1 or WP_004150925.1.
- S-Adenosyl-L-methionine + Tyramine → N-methyltyraminium + S-Adenosyl-L-homocysteine + H+ in the cytoplasm. Catechol O-Methyltransferase (EC 2.1.1.6), encoded by HK40_RS10715. MetaNetX MNXR7608.
- H2O + O2 + Tyramine → (4-hydroxyphenyl)acetaldehyde + Hydrogen peroxide + Ammonium in the cytoplasm. Tyramine:Oxygen Oxidoreductase (Deaminating) (Flavin-Containing) (Cytosol) (EC 1.4.3.21, 1.4.3.4, 1.4.9.2, 1.4.99.4), encoded by HK40_RS00420. KEGG R02382; MetaNetX MNXR104996.

Subsystem: Tyrosine metabolism